iJO1366_Atsumi2008 (zakandrewking/hindsight): Citric Acid Cycle
Organism: Escherichia coli str. K-12 substr. MG1655
14 reactions and 22 genes.

1. Fumarate reductase, EC 1.3.99.1
   Fumarate + 2-Demethylmenaquinol 8 → Succinate + 2-Demethylmenaquinone 8  (cytosol)
   Genes: frdD [b4151] and frdC [b4152] and frdB [b4153] and frdA [b4154]

2. Succinyl-CoA synthetase (ADP-forming), EC 6.2.1.5
   ATP + Succinate + CoA ⇌ Succinyl-CoA + ADP + Phosphate  (cytosol)
   Genes: sucC [b0728] and sucD [b0729]

3. Fumarase, EC 4.2.1.2
   Fumarate + H2O ⇌ L-Malate  (cytosol)
   Genes: fumA [b1612] or fumB [b4122] or fumC [b1611]

4. Malate dehydrogenase, EC 1.1.1.299, 1.1.1.37
   L-Malate + NAD+ ⇌ NADH + Oxaloacetate + H+  (cytosol)
   Genes: mdh [b3236]

5. Citrate synthase, EC 2.3.3.1, 2.3.3.16, 2.3.3.3
   H2O + Acetyl-CoA + Oxaloacetate → Citrate + CoA + H+  (cytosol)
   Genes: gltA [b0720]

6. Aconitase (half-reaction A, Citrate hydro-lyase), EC 4.2.1.3
   Citrate ⇌ H2O + Cis-Aconitate  (cytosol)
   Genes: acnB [b0118] or acnA [b1276]

7. Aconitase (half-reaction B, Isocitrate hydro-lyase), EC 4.2.1.3
   H2O + Cis-Aconitate ⇌ Isocitrate  (cytosol)
   Genes: acnB [b0118] or acnA [b1276]

8. Isocitrate dehydrogenase (NADP), EC 1.1.1.42
   Isocitrate + NADP+ ⇌ 2-Oxoglutarate + NADPH + CO2  (cytosol)
   Genes: icd [b1136]

9. 2-Oxogluterate dehydrogenase, EC 1.2.1.52, 1.2.4.2, 1.8.1.4
   2-Oxoglutarate + CoA + NAD+ → NADH + Succinyl-CoA + CO2  (cytosol)
   Genes: lpd [b0116] and sucA [b0726] and sucB [b0727]

10. Citrate lyase, EC 4.1.3.6
   Citrate → Acetate + Oxaloacetate  (cytosol)
   Genes: (citF [b0615] and citE [b0616] and citD [b0617]) and citX [b0614]

11. Malate oxidase, EC 1.1.5.4
   O2 + L-Malate ⇌ Oxaloacetate + Hydrogen peroxide  (cytosol)

12. Malate dehydrogenase (ubiquinone 8 as acceptor)
   L-Malate + Ubiquinone-8 → Ubiquinol-8 + Oxaloacetate  (cytosol)
   Genes: mqo [b2210]

13. Malate dehydrogenase (menaquinone 8 as acceptor)
   L-Malate + Menaquinone 8 → Oxaloacetate + Menaquinol 8  (cytosol)
   Genes: mqo [b2210]

14. Fumarate reductase
   Fumarate + Menaquinol 8 → Succinate + Menaquinone 8  (cytosol)
   Genes: frdD [b4151] and frdC [b4152] and frdB [b4153] and frdA [b4154]

Genes: acnB, acnA, lpd, sucA, sucB, citF, citE, citD, citX, gltA, frdD, frdC, frdB, frdA, fumA, fumB, fumC, icd, mdh, mqo, sucC, sucD